Nucleotide Salvage Pathway in an organism or community that the file does not name
Subsystem of NL_bin_6_pep (JianfengLiu1/Biohydrogen_GEMs_iMeta), a genome-scale metabolic model of an organism or community that the file does not name. It holds 89 reactions and 32 genes.
The model file names no subsystems; reactions are grouped by the subsystem or pathway that their identifiers have in BiGG, VMH, KEGG or MetaCyc, so a group may be only a fragment of its pathway.

reaction | equation | compartment | EC | gene rule | PMID
3'-nucleotidase (AMP) (periplasm) | 3 AMP + H2O -> Adenosine + Phosphate | periplasm | 3.1.3.6 | NL_bin_6_GM001312 | -
Adenylate kinase | AMP + ATP <-> 2 ADP | cytosol | 2.7.4.3 | NL_bin_6_GM001362 | -
Adentylate kinase (GTP) | AMP + GTP <-> ADP + GDP | cytosol | 2.7.4.10, 2.7.4.4 | NL_bin_6_GM000413 or NL_bin_6_GM001362 | -
ATP amine hydrolysis (spontaneous) | ATP + H2O + H+ -> ITP + Ammonium | cytosol | 3.5.4.17, 3.5.4.18 | none (spontaneous) | -
Adentylate kinase (ITP) | AMP + ITP <-> ADP + IDP | cytosol | - | NL_bin_6_GM001362 | -
Nucleoside triphosphate pyrophosphorylase (itp) | H2O + ITP -> H+ + IMP + Diphosphate | cytosol | 3.6.1.-, 3.6.1.8, 3.6.1.9 | NL_bin_6_GM001587 | -
5'-nucleotidase (IMP) | H2O + IMP -> Inosine + Phosphate | cytosol | 3.1.3.5, 3.1.3.99 | NL_bin_6_GM000363 or NL_bin_6_GM001312 | -
Purine-nucleoside phosphorylase (Inosine) | Inosine + Phosphate <-> Hypoxanthine + Alpha-D-Ribose 1-phosphate | cytosol | 2.4.2.1, 2.4.2.15 | NL_bin_6_GM000268 | -
Hypoxanthine dehydrogenase | H2O + Hypoxanthine + NAD+ -> H+ + NADH + Xanthine | cytosol | 1.17.1.4 | NL_bin_6_GM000072 or NL_bin_6_GM000100 or NL_bin_6_GM000141 | -
Purine-nucleoside phosphorylase (Xanthosine) | Phosphate + Xanthosine <-> Alpha-D-Ribose 1-phosphate + Xanthine | cytosol | 2.4.2.-, 2.4.2.1 | NL_bin_6_GM000268 | -
Purine-nucleoside phosphorylase (Adenosine) | Adenosine + Phosphate <-> Adenine + Alpha-D-Ribose 1-phosphate | cytosol | 2.4.2.1 | NL_bin_6_GM000268 | -
Purine-nucleoside phosphorylase (Deoxyadenosine) | Deoxyadenosine + Phosphate <-> 2-Deoxy-D-ribose 1-phosphate + Adenine | cytosol | 2.4.2.1 | NL_bin_6_GM000268 | -
Deoxyuridine phosphorylase | Deoxyuridine + Phosphate <-> 2-Deoxy-D-ribose 1-phosphate + Uracil | cytosol | 2.4.2.1, 2.4.2.2, 2.4.2.3, 2.4.2.4 | NL_bin_6_GM000268 or NL_bin_6_GM001446 | -
Purine-nucleoside phosphorylase (Deoxyguanosine) | Deoxyguanosine + Phosphate <-> 2-Deoxy-D-ribose 1-phosphate + Guanine | cytosol | 2.4.2.1, 2.4.2.4 | NL_bin_6_GM000268 | -
Purine-nucleoside phosphorylase (Deoxyinosine) | Deoxyinosine + Phosphate <-> 2-Deoxy-D-ribose 1-phosphate + Hypoxanthine | cytosol | 2.4.2.1, 2.4.2.4 | NL_bin_6_GM000268 | -
Thymidine phosphorylase | Phosphate + Thymidine <-> 2-Deoxy-D-ribose 1-phosphate + Thymine | cytosol | 2.4.2.2, 2.4.2.4 | NL_bin_6_GM001446 | -
Hypoxanthine phosphoribosyltransferase (Hypoxanthine) | Hypoxanthine + 5-Phospho-alpha-D-ribose 1-diphosphate -> IMP + Diphosphate | cytosol | 2.4.2.8 | NL_bin_6_GM000498 | -
Guanine phosphoribosyltransferase | Guanine + 5-Phospho-alpha-D-ribose 1-diphosphate -> GMP + Diphosphate | cytosol | 2.4.2.22, 2.4.2.7, 2.4.2.8 | NL_bin_6_GM000498 | -
Guanylate kinase (GMP:ATP) | ATP + GMP <-> ADP + GDP | cytosol | 2.7.4.8 | NL_bin_6_GM000413 | -
5'-nucleotidase (GMP) | GMP + H2O -> Guanosine + Phosphate | cytosol | 3.1.3.5 | NL_bin_6_GM000363 or NL_bin_6_GM001312 | -
Purine-nucleoside phosphorylase (Guanosine) | Guanosine + Phosphate <-> Guanine + Alpha-D-Ribose 1-phosphate | cytosol | 2.4.2.1, 2.4.2.15 | NL_bin_6_GM000268 | -
Pyrimidine-nucleoside phosphorylase (uracil) | Phosphate + Uridine <-> Alpha-D-Ribose 1-phosphate + Uracil | cytosol | 2.4.2.2, 2.4.2.3 | NL_bin_6_GM001446 | -
Xanthine phosphoribosyltransferase | 5-Phospho-alpha-D-ribose 1-diphosphate + Xanthine -> Diphosphate + Xanthosine 5'-phosphate | cytosol | 2.4.2.22, 2.4.2.8 | NL_bin_6_GM000498 | -
5'-nucleotidase (XMP) | H2O + Xanthosine 5'-phosphate -> Phosphate + Xanthosine | cytosol | 3.1.3.5 | NL_bin_6_GM000363 or NL_bin_6_GM001312 | -
Cytosine deaminase | Cytosine + H2O + H+ -> Ammonium + Uracil | cytosol | 3.5.4.1 | NL_bin_6_GM001119 | -
Cytidylate kinase (CMP) | ATP + CMP <-> ADP + CDP | cytosol | 2.7.4.14, 2.7.4.25 | NL_bin_6_GM000823 | -
CDP phosphohydrolase | CDP + H2O -> CMP + H+ + Phosphate | cytosol | 3.6.1.5, 3.6.1.6 | NL_bin_6_GM000950 | -
Nucleoside-diphosphate kinase (ATP:CDP) | ATP + CDP <-> ADP + CTP | cytosol | 2.7.4.6 | NL_bin_6_GM001362 | -
Nucleoside-triphosphatase (CTP) | CTP + H2O -> CDP + H+ + Phosphate | cytosol | 3.6.1.15, 3.6.1.5 | NL_bin_6_GM000275 | -
Ribonucleoside-diphosphate reductase (CDP) | CDP + Reduced thioredoxin -> DCDP + H2O + Oxidized thioredoxin | cytosol | 1.17.4.1 | NL_bin_6_GM000305 | -
Cytidylate kinase (dCMP) | ATP + DCMP <-> ADP + DCDP | cytosol | 2.7.4.13, 2.7.4.14, 2.7.4.25 | NL_bin_6_GM000823 | -
Nucleoside-diphosphate kinase (ATP:dCDP) | ATP + DCDP <-> ADP + DCTP | cytosol | 2.7.4.6 | NL_bin_6_GM001362 | -
DCTP deaminase | DCTP + H2O + H+ -> DUTP + Ammonium | cytosol | 3.5.4.13 | NL_bin_6_GM000001 | -
DUTP diphosphatase | DUTP + H2O -> DUMP + H+ + Diphosphate | cytosol | 3.6.1.-, 3.6.1.23, 3.6.1.9 | NL_bin_6_GM001340 or NL_bin_6_GM001587 | -
5'-nucleotidase (dUMP) | DUMP + H2O -> Deoxyuridine + Phosphate | cytosol | 3.1.3.5, 3.1.3.89 | NL_bin_6_GM001312 | -
Deoxyuridine kinase (ATP:Deoxyuridine) | ATP + Deoxyuridine -> ADP + DUMP + H+ | cytosol | 2.7.1.145, 2.7.1.21 | NL_bin_6_GM000265 | -
Uridylate kinase (dUMP) | ATP + DUMP <-> ADP + DUDP | cytosol | 2.7.4.13, 2.7.4.4, 2.7.4.9 | NL_bin_6_GM001033 | -
Nucleoside-diphosphate kinase (ATP:dUDP) | ATP + DUDP <-> ADP + DUTP | cytosol | 2.7.4.6 | NL_bin_6_GM001362 | -
Nucleoside triphosphate pyrophosphorylase (dctp) | DCTP + H2O -> DCMP + H+ + Diphosphate | cytosol | 3.6.1.12, 3.6.1.65, 3.6.1.9 | NL_bin_6_GM001587 | -
5'-nucleotidase (dCMP) | DCMP + H2O -> Deoxycytidine + Phosphate | cytosol | 3.1.3.5, 3.1.3.89 | NL_bin_6_GM001312 | -
Deoxycytidine deaminase | Deoxycytidine + H2O + H+ -> Deoxyuridine + Ammonium | cytosol | 3.5.4.5 | NL_bin_6_GM000001 or NL_bin_6_GM000843 | -
Nucleoside triphosphate pyrophosphorylase (ctp) | CTP + H2O -> CMP + H+ + Diphosphate | cytosol | 3.6.1.65, 3.6.1.8, 3.6.1.9 | NL_bin_6_GM001587 | -
Ribonucleoside triphosphate reductase  CTP | CTP + Reduced thioredoxin -> DCTP + H2O + Oxidized thioredoxin | cytosol | 1.17.4.2 | NL_bin_6_GM000370 | -
GTP amine hydrolysis (spontaneous) | GTP + H2O + H+ -> Ammonium + XTP | cytosol | - | none (spontaneous) | -
Nucleoside triphosphate pyrophosphorylase (xtp) | H2O + XTP -> H+ + Diphosphate + Xanthosine 5'-phosphate | cytosol | 3.6.1.-, 3.6.1.66 | NL_bin_6_GM000275 | -
Nucleoside diphosphatase  GDP | GDP + H2O -> GMP + H+ + Phosphate | cytosol | 3.6.1.42, 3.6.1.5, 3.6.1.6 | NL_bin_6_GM000950 | -
Nucleoside diphosphatase  UDP | H2O + UDP -> H+ + Phosphate + UMP | cytosol | 3.1.3.2, 3.6.1.5, 3.6.1.6, 3.6.1.9 | NL_bin_6_GM000950 | -
5'-nucleotidase (UMP) | H2O + UMP -> Phosphate + Uridine | cytosol | 3.1.3.5 | NL_bin_6_GM000363 or NL_bin_6_GM001312 | -
Uridine kinase  ATPUridine | ATP + Uridine -> ADP + H+ + UMP | cytosol | 2.7.1.213, 2.7.1.48 | NL_bin_6_GM000993 or NL_bin_6_GM001075 | -
UMP kinase | ATP + UMP <-> ADP + UDP | cytosol | 2.7.4.14, 2.7.4.22, 2.7.4.4 | NL_bin_6_GM000823 or NL_bin_6_GM001033 | -
Uridine kinase (GTP:Uridine) | GTP + Uridine -> GDP + H+ + UMP | cytosol | 2.7.1.48 | NL_bin_6_GM000993 or NL_bin_6_GM001075 | -
Nucleoside-diphosphate kinase (ATP:GDP) | ATP + GDP <-> ADP + GTP | cytosol | 2.7.4.6 | NL_bin_6_GM001362 | -
Nucleoside-diphosphate kinase (ATP:UDP) | ATP + UDP <-> ADP + UTP | cytosol | 2.7.4.6 | NL_bin_6_GM001362 | -
Nucleoside triphosphate pyrophosphorylase (utp) | H2O + UTP -> H+ + Diphosphate + UMP | cytosol | 3.6.1.8, 3.6.1.9 | NL_bin_6_GM001587 | -
Ribonucleoside triphosphate reductase  UTP | Reduced thioredoxin + UTP -> DUTP + H2O + Oxidized thioredoxin | cytosol | 1.17.4.2 | NL_bin_6_GM000370 | -
Nicotinate-nucleotide adenylyltransferase | ATP + H+ + Nicotinate D-ribonucleotide <-> Deamino-NAD+ + Diphosphate | cytosol | 2.7.7.1, 2.7.7.18 | - | -
5'-nucleotidase (CMP) | CMP + H2O -> Cytidine + Phosphate | cytosol | 3.1.3.5, 3.1.3.91 | NL_bin_6_GM000363 or NL_bin_6_GM001312 | -
Cytidine deaminase | Cytidine + H2O + H+ -> Ammonium + Uridine | cytosol | 3.5.4.5 | NL_bin_6_GM000843 | -
ATP:cytidine 5'-phosphotransferase | ATP + Cytidine -> ADP + CMP + H+ | cytosol | 2.7.1.213, 2.7.1.48 | NL_bin_6_GM000993 or NL_bin_6_GM001075 | -
Cytidine kinase (GTP) | Cytidine + GTP -> CMP + GDP + H+ | cytosol | 2.7.1.213, 2.7.1.48 | NL_bin_6_GM000993 or NL_bin_6_GM001075 | -
5'-nucleotidase (AMP) | AMP + H2O -> Adenosine + Phosphate | cytosol | 3.1.3.5 | NL_bin_6_GM000363 or NL_bin_6_GM001312 | -
Adenosine deaminase | Adenosine + H2O + H+ -> Inosine + Ammonium | cytosol | 3.5.4.4 | NL_bin_6_GM000123 or NL_bin_6_GM001119 | -
Adenosine kinase | Adenosine + ATP -> ADP + AMP + H+ | cytosol | 2.7.1.20, 2.7.1.74 | NL_bin_6_GM001162 or NL_bin_6_GM001362 | -
Nucleoside-triphosphatase (GTP) | GTP + H2O -> GDP + H+ + Phosphate | cytosol | 3.6.1.15, 3.6.1.5, 3.6.5.1, 3.6.5.2, 3.6.5.3, 3.6.5.4, 3.6.5.5, 3.6.5.6 | NL_bin_6_GM001102 or NL_bin_6_GM001229 or NL_bin_6_GM001566 or (NL_bin_6_GM001175 and NL_bin_6_GM001229) | -
Nucleoside triphosphate pyrophosphorylase (gtp) | GTP + H2O -> GMP + H+ + Diphosphate | cytosol | 3.6.1.-, 3.6.1.8, 3.6.1.9 | NL_bin_6_GM001587 | -
Nucleoside triphosphate pyrophosphorylase (atp) | ATP + H2O -> AMP + H+ + Diphosphate | cytosol | 3.6.1.8, 3.6.1.9 | NL_bin_6_GM001587 | -
Ribonucleoside-diphosphate reductase (ADP) | ADP + Reduced thioredoxin -> DADP + H2O + Oxidized thioredoxin | cytosol | 1.17.4.1 | NL_bin_6_GM000305 | -
Deoxyadenylate kinase | ATP + DAMP <-> ADP + DADP | cytosol | 2.7.4.11, 2.7.4.13, 2.7.4.3 | NL_bin_6_GM001362 | -
Nucleoside-diphosphate kinase (ATP:dADP) | ATP + DADP <-> ADP + DATP | cytosol | 2.7.4.6 | NL_bin_6_GM001362 | -
DATP amine hydrolysis (spontaneous) | DATP + H2O + H+ -> DITP(4-) + Ammonium | cytosol | - | none (spontaneous) | -
Nucleoside triphosphate pyrophosphorylase (ditp) | DITP(4-) + H2O -> DIMP C10H12N4O7P + H+ + Diphosphate | cytosol | 3.6.1.-, 3.6.1.66 | NL_bin_6_GM000275 or NL_bin_6_GM001587 | -
5'-nucleotidase (dIMP) | DIMP C10H12N4O7P + H2O -> Deoxyinosine + Phosphate | cytosol | - | NL_bin_6_GM001312 | -
Nucleoside triphosphate pyrophosphorylase (datp) | DATP + H2O -> DAMP + H+ + Diphosphate | cytosol | 3.6.1.19, 3.6.1.9 | NL_bin_6_GM001587 | -
5'-nucleotidase (dAMP) | DAMP + H2O -> Deoxyadenosine + Phosphate | cytosol | 3.1.3.5, 3.1.3.89 | NL_bin_6_GM001312 | -
Deoxyadenosine deaminase | Deoxyadenosine + H2O + H+ -> Deoxyinosine + Ammonium | cytosol | 3.5.4.4 | NL_bin_6_GM000123 | -
Ribonucleoside-diphosphate reductase (GDP) | GDP + Reduced thioredoxin -> DGDP + H2O + Oxidized thioredoxin | cytosol | 1.17.4.1 | NL_bin_6_GM000305 | -
Deoxyguanylate kinase (dGMP:ATP) | ATP + DGMP <-> ADP + DGDP | cytosol | 2.7.4.12, 2.7.4.13, 2.7.4.8 | NL_bin_6_GM000413 | -
Nucleoside-diphosphate kinase (ATP:dGDP) | ATP + DGDP <-> ADP + DGTP | cytosol | 2.7.4.6 | NL_bin_6_GM001362 | -
Nucleoside triphosphate pyrophosphorylase (dgtp) | DGTP + H2O -> DGMP + H+ + Diphosphate | cytosol | 3.6.1.-, 3.6.1.19, 3.6.1.9 | NL_bin_6_GM001587 | -
5'-nucleotidase (dGMP) | DGMP + H2O -> Deoxyguanosine + Phosphate | cytosol | 3.1.3.5, 3.1.3.89 | NL_bin_6_GM001312 | -
Nucleoside triphosphate tripolyhydrolase | DGTP + H2O -> Deoxyguanosine + Inorganic triphosphate | cytosol | 3.1.5.1 | NL_bin_6_GM000246 | -
Ribonucleoside-diphosphate reductase (UDP) | Reduced thioredoxin + UDP -> DUDP + H2O + Oxidized thioredoxin | cytosol | 1.17.4.1 | NL_bin_6_GM000305 or NL_bin_6_GM001587 | -
Ribonucleoside triphosphate reductase  ATP | ATP + Reduced thioredoxin -> DATP + H2O + Oxidized thioredoxin | cytosol | 1.17.4.2 | NL_bin_6_GM000370 | -
Ribonucleoside triphosphate reductase  GTP | GTP + Reduced thioredoxin -> DGTP + H2O + Oxidized thioredoxin | cytosol | 1.17.4.2 | NL_bin_6_GM000370 | -
DTMP kinase | ATP + DTMP <-> ADP + DTDP | cytosol | 2.7.4.12, 2.7.4.13, 2.7.4.9 | NL_bin_6_GM000863 | -
Nucleoside-diphosphate kinase (ATP:dTDP) | ATP + DTDP <-> ADP + DTTP | cytosol | 2.7.4.6 | NL_bin_6_GM001362 | -
Nucleoside triphosphate pyrophosphorylase (dttp) | DTTP + H2O -> DTMP + H+ + Diphosphate | cytosol | 3.6.1.19, 3.6.1.9 | NL_bin_6_GM001587 | -
5'-nucleotidase (dTMP) | DTMP + H2O -> Phosphate + Thymidine | cytosol | 3.1.3.35, 3.1.3.5, 3.1.3.89 | NL_bin_6_GM001312 | -
Thymidine kinase (ATP:thymidine) | ATP + Thymidine -> ADP + DTMP + H+ | cytosol | 2.7.1.145, 2.7.1.21 | NL_bin_6_GM000265 | -